ModelinRefCondition_asn_L_c (bgoli/cbmpy-dev): Reactions with no subsystem
Organism: an organism or community that the file does not name
47 reactions.

1. BiomassLipid
   0.13211 Digalactosyl-diacylglycerol(n-C16) + 0.009757 Digalactosyl-diacylglycerol(n-C16_1) + 0.00226 Digalactosyl-diacylglycerol(n-C18_0) + 0.002953 Digalactosyl-diacylglycerol(n-C18_1) + 0.002953 Digalactosyl-diacylglycerol(n-C18_1) + 0.033727 Digalactosyl-diacylglycerol(n-C18_2) + 0.073361 Digalactosyl-diacylglycerol(n-C18_3) + 0.000963 Digalactosyl-diacylglycerol(n-C18_3) + 0.00398 Digalactosyl-diacylglycerol(n-C18_4) + 0.192938 1,2-Diacyl-3-beta-D-galactosyl-sn-glycerol (n-C16) + 0.01123 1,2-Diacyl-3-beta-D-galactosyl-sn-glycerol (n-C16_1) + 0.000497 1,2-Diacyl-3-beta-D-galactosyl-sn-glycerol (n-C18_0) + 0.004602 1,2-Diacyl-3-beta-D-galactosyl-sn-glycerol (n-C18_1) + 0.004602 1,2-Diacyl-3-beta-D-galactosyl-sn-glycerol (n-C18_1) + 0.061434 1,2-Diacyl-3-beta-D-galactosyl-sn-glycerol (n-C18_2) + 0.091587 1,2-Diacyl-3-beta-D-galactosyl-sn-glycerol (n-C18_3) + 0.00046 1,2-Diacyl-3-beta-D-galactosyl-sn-glycerol (n-C18_3) + 0.002761 1,2-Diacyl-3-beta-D-galactosyl-sn-glycerol (n-C18_4) + 0.05087 Phosphatidylglycerol (dihexadecanoyl, n-C16_0) + 0.000867 Phosphatidylglycerol (dihexadec-9-enoyl, n-C16_1) + 0.001744 Phosphatidylglycerol (dioctadecanoyl, n-C18_0) + 0.003246 Phosphatidylglycerol (dioctadec-9-enoyl, n-C18_1) + 0.003246 Phosphatidylglycerol (dioctadec-enoyl, n-C18_1) + 0.032967 Phosphatidylglycerol (dioctadec-9-12-dienoyl, n-C18_2) + 6e-06 Phosphatidylglycerol (dioctadec-6-9-12-trienoyl, n-C18_3) + 0.008236 Phosphatidylglycerol (dioctadec-9-12-15-trienoyl, n-C18_3) + 6e-06 Phosphatidylglycerol (dioctadec-6-9-12-15-tetraenoyl, n-C18_4) + 0.151958 Sulfoquinovosyldiacylglycerol (n-C16_0) + 0.017555 Sulfoquinovosyldiacylglycerol (n-C16_1) + 0.003336 Sulfoquinovosyldiacylglycerol (n-C18_0) + 0.01952 Sulfoquinovosyldiacylglycerol (n-C18_1) + 0.01952 Sulfoquinovosyldiacylglycerol (n-C18_1) + 0.051887 Sulfoquinovosyldiacylglycerol (n-C18_2) + 0.001606 Sulfoquinovosyldiacylglycerol (n-C18_3) + 0.002224 Sulfoquinovosyldiacylglycerol (n-C18_3) + 6e-06 Sulfoquinovosyldiacylglycerol (n-C18_4) => Biomass Lipid  (cytosol)

2. BiomassMixo
   4.60008 Biomass Protein [cytosol] + 0.100827 Biomass DNA [cytosol] + 0.530238 Biomass RNA [cytosol] + 0.025228 Biomass Peptidoglycan [periplasm] + 0.025228 Biomass LPS [cytosol] + 0.157195 Biomass Lipid [cytosol] + 0.0684302 Biomass Soluble Pool [cytosol] + 0.232742 Biomass Ion [cytosol] + 0.0109472 Biomass Pigment [cytosol] + 16.8801 ATP [cytosol] + 12.28 H2O [cytosol] => 16.8801 ADP [cytosol] + 16.8801 H+ [cytosol] + 16.8725 Phosphate [cytosol]

3. BiomassHetero
   4.60008 Biomass Protein [cytosol] + 0.100827 Biomass DNA [cytosol] + 0.530238 Biomass RNA [cytosol] + 0.025228 Biomass Peptidoglycan [periplasm] + 0.025228 Biomass LPS [cytosol] + 0.157195 Biomass Lipid [cytosol] + 0.0684302 Biomass Soluble Pool [cytosol] + 0.232742 Biomass Ion [cytosol] + 0.0109472 Biomass Pigment [cytosol] + 17.7001 ATP [cytosol] + 13.1 H2O [cytosol] => 17.7001 ADP [cytosol] + 17.7001 H+ [cytosol] + 17.6925 Phosphate [cytosol]

4. BiomassAuto
   4.60008 Biomass Protein [cytosol] + 0.100827 Biomass DNA [cytosol] + 0.530238 Biomass RNA [cytosol] + 0.025228 Biomass Peptidoglycan [periplasm] + 0.025228 Biomass LPS [cytosol] + 0.157195 Biomass Lipid [cytosol] + 0.0684302 Biomass Soluble Pool [cytosol] + 0.232742 Biomass Ion [cytosol] + 0.0109472 Biomass Pigment [cytosol] + 0.21031 Biomass Glycogen [cytosol] + 31.8401 ATP [cytosol] + 27.24 H2O [cytosol] => 31.8401 ADP [cytosol] + 31.8401 H+ [cytosol] + 31.8325 Phosphate [cytosol]

5. BiomassGlycogen
   Glycogen => Biomass Glycogen  (cytosol)

6. DNA (cytosine-5-)-methyltransferase (DNAMT_syn)
   S-Adenosyl-L-methionine + DNA => H+ + S-Adenosyl-L-homocysteine + DNA 5-methylcytosine  (cytosol)

7. hydroxypyruvate reductase (NADH) (HPYRR2_syn)
   H+ + NADH + Hydroxypyruvate => NAD+ + (R)-Glycerate  (cytosol)

8. aldehyde dehydrogenase (acetaldehyde, NAD) (ALDD2xr)
   NAD+ + H2O + Acetaldehyde <=> 2 H+ + NADH + Acetate  (cytosol)

9. ornithine transacetylase reversible (ORNTACr)
   L-Glutamate + N2-Acetyl-L-ornithine <=> N-Acetyl-L-glutamate + Ornithine  (cytosol)

10. MNXR6118
   dTDPglucose <=> dTDPgalactose  (cytosol)

11. MNXR33817
   CTP + D-Glucose 1-phosphate + H+ => CDPglucose + Diphosphate  (cytosol)

12. acetohydroxy acid isomeroreductase (KARA1i)
   H+ + NADPH + (S)-2-Acetolactate => NADP+ + (R)-2,3-Dihydroxy-3-methylbutanoate  (cytosol)

13. acetyl-CoA carboxylase, reversible reaction (ACCOACr)
   ATP + Acetyl-CoA + Bicarbonate <=> ADP + H+ + Malonyl-CoA + Phosphate  (cytosol)

14. BiomassSolubleP
   0.309673 Chlorophyll a + 0.0032588 5-Methyltetrahydrofolate + 0.000782257 Undecaprenyl diphosphate + 0.0985574 Spermidine + 0.0240303 Phylloquinone + 0.00143602 Succinyl-CoA + 0.00326318 5,10-Methylenetetrahydrofolate + 0.0032588 Reduced glutathione + 0.0032588 Heme O + 0.0032588 Heme A + 0.00326362 Protoheme + 0.00326318 FAD + 0.0032588 S-Adenosyl-L-methionine + 0.000652738 NADH + 0.0261098 NAD+ + 0.0048955 NADPH + 0.00163188 NADP+ + 0.00407715 Acetyl-CoA + 0.000456918 Malonyl-CoA + 0.00244775 CoA + 0.00326362 Riboflavin + 0.0032588 Adenosylcobalamin + 0.486189 Putrescine + 0.0032588 10-Formyltetrahydrofolate + 0.00326362 5,6,7,8-Tetrahydrofolate + 0.0032588 chorismate => Biomass Soluble Pool  (cytosol)

15. B-ketotiolase (BKTIO_syn)
   2 Acetyl-CoA => Acetoacetyl-CoA + CoA  (cytosol)

16. thiamine-phosphate kinase (TMPKr)
   ATP + Thiamin monophosphate <=> ADP + Thiamine diphosphate  (cytosol)

17. MNXR7081
   5-Guanidino-2-oxopentanoate => 4-Guanidinobutanal + CO2  (cytosol)

18. 1-(5-phosphoribosyl)-5-[(5-phosphoribosylamino)methylideneamino)imidazole-4-carboxamide isomerase (irreversible) (PRMICIi)
   1-(5-Phosphoribosyl)-5-[(5-phosphoribosylamino)methylideneamino]imidazole-4-carboxamide => 5-[(5-phospho-1-deoxyribulos-1-ylamino)methylideneamino]-1-(5-phosphoribosyl)imidazole-4-carboxamide  (cytosol)

19. ferredoxin_thioredoxin reductase (FTR), EC 1.8.7.2
   2 H+ + 2 Reduced ferredoxin + Oxidized thioredoxin => 2 Oxidized ferredoxin + Reduced thioredoxin  (cytosol)

20. 23BDD
   R-Acetoin + NADPH + H+ <=> NADP+ + butane-2,3-diol  (cytosol)

21. ketol-acid reductoisomerase (2-Aceto-2-hydroxybutanoate) (KARA2i)
   H+ + NADPH + (S)-2-Aceto-2-hydroxybutanoate => NADP+ + (R)-2,3-Dihydroxy-3-methylpentanoate  (cytosol)

22. MNXR15637
   5,10-Methenyltetrahydrofolate + N1-(5-Phospho-D-ribosyl)glycinamide + H2O => 2 H+ + 5,6,7,8-Tetrahydrofolate + N2-Formyl-N1-(5-phospho-D-ribosyl)glycinamide  (cytosol)

23. MNXR33992
   H2O + L-Glutamate + H+ + 2,3,4,5-Tetrahydrodipicolinate => LL-2,6-Diaminoheptanedioate + 2-Oxoglutarate  (cytosol)

24. ACONT1
   Citrate <=> H2O + cis-Aconitate  (cytosol)

25. ACONT2
   cis-Aconitate + H2O <=> Isocitrate  (cytosol)

26. shikimate dehydrogenase (SHK3D)
   H+ + NADPH + 3-Dehydroshikimate => NADP+ + Shikimate  (cytosol)

27. Glycolate oxidase (nadh) (GLYCTO_syn)
   NAD+ + Glycolate => H+ + NADH + Glyoxylate  (cytosol)

28. serine-glyoxilate aminotransferase(2) (SPT_syn2)
   L-Alanine + Glyoxylate <=> Pyruvate + Glycine  (cytosol)

29. BiomassProtein
   0.0849442 L-Alanine + 0.050423 L-Arginine + 0.0405602 L-Asparagine + 0.050323 L-Aspartate + 0.00996374 L-Cysteine + 0.0556556 L-Glutamine + 0.0605881 L-Glutamate + 0.0738726 Glycine + 0.018619 L-Histidine + 0.0628011 L-Isoleucine + 0.114131 L-Leucine + 0.0418688 L-Lysine + 0.0196255 L-Methionine + 0.040158 L-Phenylalanine + 0.0513274 L-Proline + 0.0580707 L-Serine + 0.0549512 L-Threonine + 0.0154991 L-Tryptophan + 0.0291865 L-Tyrosine + 0.0674315 L-Valine + 4.32 ATP + 4.32 H2O => 4.32 ADP + 4.32 Phosphate + 4.32 H+ + Biomass Protein  (cytosol)

30. L-alanine dehydrogenase (ALAD_syn)
   H+ + NADH + Pyruvate + Ammonium => NAD+ + H2O + L-Alanine  (cytosol)

31. Acetyl-CoA ACP transacylase (ACOATA_syn)
   acyl carrier protein + Acetyl-CoA <=> CoA + Acetyl-ACP  (cytosol)

32. Glucose-6-phosphate isomerase (2) (PGI2)
   D-Glucose 6-phosphate <=> D-Fructose 6-phosphate  (cytosol)

33. protochlorophyllide oxidoreductase (POR)
   H+ + NADPH + Protochlorophyllide => NADP+ + Chlorophyllide a  (cytosol)

34. BiomassIon
   0.726986 potassium + 0.0488094 Ammonium + 0.0325395 magnesium + 0.0193863 Calcium + 0.0292857 Fe2+ + 0.0292857 Fe3+ + 0.0129242 Cu2+ + 0.0130144 Mn2+ + 0.0130157 Molybdate + 0.0130157 Co2+ + 0.0129242 Zinc + 0.0162712 Sulfate + 0.0162712 Phosphate + 0.0162712 Sodium => Biomass Ion  (cytosol)

35. dihydoorotic acid dehydrogenase (DHORD)
   O2 + (S)-Dihydroorotate <=> Hydrogen peroxide + Orotate  (cytosol)

36. threonine-phosphate synthase (THRPS)
   ATP + L-Threonine => ADP + H+ + L-Threonine O-3-phosphate  (cytosol)

37. 3-phosphoshikimate 1-carboxyvinyltransferase, irreversible (PSCVTi)
   Phosphoenolpyruvate + Shikimate 5-phosphate => Phosphate + 5-O-(1-Carboxyvinyl)-3-phosphoshikimate  (cytosol)

38. BiomassDNA
   0.260952 dATP + 0.23825 dCTP + 0.238944 dGTP + 0.261854 dTTP + 3.36 ATP + 3.36 H2O => 3.36 ADP + 3.36 Phosphate + 3.36 H+ + Diphosphate + Biomass DNA  (cytosol)

39. L-Arginine deiminase (ARGD)
   H2O + L-Arginine => Ammonium + L-Citrulline  (cytosol)

40. BiomassRNA
   2.66686 ATP + 0.259035 UTP + 0.234046 CTP + 0.250058 GTP + 2.41 H2O => 2.41 ADP + 2.41 Phosphate + 2.41 H+ + Diphosphate + Biomass RNA  (cytosol)

41. O-Acetyl-L-homoserine acetate-lyase (adding methanethiol) (METACH)
   Hydrogen sulfide + O Acetyl L homoserine => H+ + Acetate + L-Homocysteine  (cytosol)

42. BiomassLPS
   Lipid A Disaccharide => Biomass LPS  (cytosol)

43. 3-hydroxyisobutyrate dehydrogenase (HIBD_syn)
   NAD+ + 3-Hydroxy-2-methylpropanoate => H+ + NADH + (S)-Methylmalonate semialdehyde  (cytosol)

44. BiomassPigment
   0.147453 gamma-Carotene + 0.31261 beta-Carotene + 0.265419 Zeaxanthin + 0.230031 Echinenone + 0.00132253 gamma-Tocopherol + 0.0240463 alpha-Tocopherol + 0.0204399 delta-Tocopherol + 0.00132253 beta-Tocopherol => Biomass Pigment  (cytosol)

45. deoxyadenylate kinase (ADK_syn)
   ATP + dAMP <=> ADP + dADP  (cytosol)

46. glyceraldehyde-3-phosphate dehydrogenase (GAPDi)
   NAD+ + Phosphate + Glyceraldehyde 3-phosphate => H+ + NADH + 3-Phospho-D-glyceroyl phosphate  (cytosol)

47. dethiobiotin synthase (DBTSr)
   ATP + CO2 + 7,8-Diaminononanoate <=> ADP + 3 H+ + Phosphate + Dethiobiotin  (cytosol)